One subsystem of blankName (saracardoso/Metabolic_Models), a genome-scale metabolic model of Homo sapiens: 20 reactions and 15 genes.

1. MAR02190, EC 2.3.1.199
   H+ + malonyl-CoA + palmitoyl-CoA -> 3-oxooctadecanoyl-CoA + CO2 + CoA  (cytosol)
   Genes: ELOVL5 or ELOVL1 or ELOVL4 or ELOVL3 or ELOVL7 or ELOVL6 or ELOVL2
   Evidence: PMID 16564093, 19505953, 17583696, 12032166, 11567032 Closed in the default model.

2. MAR02191, EC 1.1.1.330
   3-oxooctadecanoyl-CoA + H+ + NADPH -> 3-hydroxyoctadecanoyl-CoA + NADP+  (cytosol)
   Genes: HSD17B12
   Evidence: PMID 10479480, 12482854 Closed in the default model.

3. MAR02193, EC 4.2.1.134
   3-hydroxyoctadecanoyl-CoA -> (2E)-octadecenoyl-CoA + H2O  (cytosol)
   Genes: HACD3 or HIGD2A or HACD1 or HACD4 or HACD2
   Evidence: PMID 16564093, 4379659 Closed in the default model.

4. MAR02194, EC 1.3.1.93
   (2E)-octadecenoyl-CoA + H+ + NADPH -> NADP+ + stearoyl-CoA  (cytosol)
   Genes: TECR or TECRL
   Evidence: PMID 12482854, 10479480

5. MAR02201, EC 2.3.1.199
   H+ + malonyl-CoA + stearoyl-CoA -> 3-oxoeicosanoyl-CoA + CO2 + CoA  (cytosol)
   Genes: ELOVL5 or ELOVL1 or ELOVL4 or ELOVL3 or ELOVL7 or ELOVL6 or ELOVL2
   Evidence: PMID 10479480

6. MAR02202, EC 1.1.1.330
   3-oxoeicosanoyl-CoA + H+ + NADPH -> 3-hydroxyeicosanoyl-CoA + NADP+  (cytosol)
   Genes: HSD17B12
   Evidence: PMID 10479480

7. MAR02203, EC 4.2.1.134
   3-hydroxyeicosanoyl-CoA -> (2E)-eicosenoyl-CoA + H2O  (cytosol)
   Genes: HACD3 or HIGD2A or HACD1 or HACD4 or HACD2
   Evidence: PMID 10479480

8. MAR02204, EC 1.3.1.93
   (2E)-eicosenoyl-CoA + H+ + NADPH -> eicosanoyl-CoA + NADP+  (cytosol)
   Genes: TECR or TECRL
   Evidence: PMID 10479480

9. MAR02205, EC 2.3.1.199
   eicosanoyl-CoA + H+ + malonyl-CoA -> 3-oxodocosanoyl-CoA + CO2 + CoA  (cytosol)
   Genes: ELOVL5 or ELOVL1 or ELOVL4 or ELOVL3 or ELOVL7 or ELOVL6 or ELOVL2
   Evidence: PMID 10479480, 19826053

10. MAR02208, EC 1.1.1.330
   3-oxodocosanoyl-CoA + H+ + NADPH -> 3-hydroxydocosanoyl-CoA + NADP+  (cytosol)
   Genes: HSD17B12
   Evidence: PMID 10479480

11. MAR02209, EC 4.2.1.134
   3-hydroxydocosanoyl-CoA -> (2E)-docosenoyl-CoA + H2O  (cytosol)
   Genes: HACD3 or HIGD2A or HACD1 or HACD4 or HACD2
   Evidence: PMID 10479480

12. MAR02210, EC 1.3.1.93
   (2E)-docosenoyl-CoA + H+ + NADPH -> docosanoyl-CoA + NADP+  (cytosol)
   Genes: TECR or TECRL
   Evidence: PMID 10479480

13. MAR02211, EC 2.3.1.199
   docosanoyl-CoA + H+ + malonyl-CoA -> 3-oxotetracosanoyl-CoA + CO2 + CoA  (cytosol)
   Genes: ELOVL5 or ELOVL1 or ELOVL4 or ELOVL3 or ELOVL7 or ELOVL6 or ELOVL2
   Evidence: PMID 10479480

14. MAR02212, EC 1.1.1.330
   3-oxotetracosanoyl-CoA + H+ + NADPH -> 3-hydroxytetracosanoyl-CoA + NADP+  (cytosol)
   Genes: HSD17B12
   Evidence: PMID 10479480

15. MAR02213, EC 4.2.1.134
   3-hydroxytetracosanoyl-CoA -> (2E)-tetracosenoyl-CoA + H2O  (cytosol)
   Genes: HACD3 or HIGD2A or HACD1 or HACD4 or HACD2
   Evidence: PMID 10479480

16. MAR02214, EC 1.3.1.93
   (2E)-tetracosenoyl-CoA + H+ + NADPH -> NADP+ + tetracosanoyl-CoA  (cytosol)
   Genes: TECR or TECRL
   Evidence: PMID 10479480

17. MAR02215, EC 2.3.1.199
   H+ + malonyl-CoA + tetracosanoyl-CoA -> 3-oxohexacosanoyl-CoA + CO2 + CoA  (cytosol)
   Genes: ELOVL5 or ELOVL1 or ELOVL4 or ELOVL3 or ELOVL7 or ELOVL6 or ELOVL2
   Evidence: PMID 18728184, 16036915

18. MAR02217, EC 1.1.1.330
   3-oxohexacosanoyl-CoA + H+ + NADPH -> 3-hydroxyhexacosanoyl-CoA + NADP+  (cytosol)
   Genes: HSD17B12

19. MAR02218, EC 4.2.1.134
   3-hydroxyhexacosanoyl-CoA -> (2E)-hexacosenoyl-CoA + H2O  (cytosol)
   Genes: HACD3 or HIGD2A or HACD1 or HACD4 or HACD2

20. MAR02219, EC 1.3.1.93
   (2E)-hexacosenoyl-CoA + H+ + NADPH -> hexacosanoyl-CoA + NADP+  (cytosol)
   Genes: TECR or TECRL

Genes: ELOVL5, ELOVL1, ELOVL4, ELOVL3, ELOVL7, ELOVL6, ELOVL2, HSD17B12, HACD3, HIGD2A, HACD1, HACD4, HACD2, TECR, TECRL

Subsystem: Fatty acid elongation (even-chain)